One subsystem of Path2Models BMID000000140481, a genome-scale metabolic model of Xanthobacter autotrophicus (strain ATCC BAA-1158 / Py2): 15 reactions and 12 genes.
The model assigns no subsystems; reactions are grouped by the KEGG pathway of their KEGG reaction, so a group may be only a fragment of its pathway. Arrows are two-way because the pipeline did not curate directions.

1. 3-chlorocatechol:oxygen 1,2-oxidoreductase (decyclizing), EC 1.13.11.39
   H(+) + 3-Chloro-2-hydroxymuconic semialdehyde ⇌ 3-chlorocatechol + dioxygen  (intracellular)
   Genes: Xaut_0929
   KEGG R07827

2. catechol:oxygen 1,2-oxidoreductase, EC 1.13.11.1
   2 H(+) + 2-chloro-cis,cis-muconate(2-) ⇌ 3-chlorocatechol + dioxygen  (intracellular)
   Genes: Xaut_1133 or Xaut_4357 or Xaut_4739
   KEGG R06839

3. catechol:oxygen 1,2-oxidoreductase, EC 1.13.11.1
   H(+) + 2,3,5-trichloro-cis,cis-muconate(2-) ⇌ dioxygen + 3,4,6-trichlorocatechol  (intracellular)
   Genes: Xaut_1133 or Xaut_4357 or Xaut_4739
   KEGG R06833

4. benzene,NADH:oxygene 1,2-oxidoreductase, EC 1.14.12.3
   H(+) + NADH(2-) + benzene + dioxygen ⇌ cis-1,2-dihydrobenzene-1,2-diol + NAD(+)  (intracellular)
   Genes: Xaut_2616
   KEGG R03543

5. R05446, EC 1.14.13.-
   H2O + Cl(-) + 5-chlorohydroxyquinol + 2 NAD(+) ⇌ H(+) + 2 NADH(2-) + 2,5-dichloro-p-quinol + dioxygen  (intracellular)
   Genes: Xaut_2616
   KEGG R05446

6. R04258, EC 1.13.11.1
   2 H(+) + 3-chloro-cis,cis-muconate(2-) ⇌ 4-chlorocatechol + dioxygen  (intracellular)
   Genes: Xaut_1133 or Xaut_4357 or Xaut_4739
   KEGG R04258

7. tetrachlorocatechol:oxygen 1,2-oxidoreductase, EC 1.13.11.1
   H(+) + tetrachloro-cis,cis-muconate(2-) ⇌ dioxygen + tetrachlorocatechol  (intracellular)
   Genes: Xaut_1133 or Xaut_4357 or Xaut_4739
   KEGG R09134

8. 4-carboxymethylenebut-2-en-4-olide lactonohydrolase, EC 3.1.1.45
   H2O + trans-dienelactone ⇌ H(+) + maleylacetate  (intracellular)
   Genes: Xaut_0137 or MetaCyc_GHS6_137_MONOMER
   KEGG R06838

9. 4-Carboxymethylenebut-2-en-4-olide lactonohydrolase, EC 3.1.1.45
   H2O + 4-carboxylatomethylenebut-2-en-4-olide ⇌ H(+) + maleylacetate  (intracellular)
   Genes: Xaut_0137 or MetaCyc_GHS6_137_MONOMER
   KEGG R03893

10. 4-carboxymethylenebut-2-en-4-olide lactonohydrolase, EC 3.1.1.45
   H2O + 2,5-dichloro-trans-dienelactone ⇌ H(+) + 2,5-dichloro-4-oxohex-2-enedioate(2-)  (intracellular)
   Genes: Xaut_0137
   KEGG R06835

11. R05511, EC 3.1.1.45
   H2O + cis-2-chloro-4-carboxylatomethylenebut-2-en-1,4-olide ⇌ H(+) + 2-chloromaleylacetate  (intracellular)
   Genes: Xaut_0137
   KEGG R05511

12. R05390, EC 5.5.1.1
   H(+) + 3-chloro-cis,cis-muconate(2-) ⇌ CO(2) + Cl(-) + protoanemonin  (intracellular)
   Genes: Xaut_1132 or Xaut_4358
   KEGG R05390

13. Protoanemonin lactonohydrolase, EC 3.1.1.45
   H2O + protoanemonin ⇌ H(+) + cis-Acetylacrylate  (intracellular)
   Genes: Xaut_0137
   KEGG R05510

14. Chloroacetic acid halidohydrolase, EC 3.8.1.10, 3.8.1.2, 3.8.1.3, 3.8.1.9
   H(+) + glycolate + Cl(-) ⇌ chloroacetate + H2O  (intracellular)
   Genes: Xaut_3097 or Xaut_0978 or MetaCyc_GHS6_988_MONOMER
   KEGG R05287

15. 2,3,5-trichlorodienelactone lactonohydrolase, EC 3.1.1.45
   H2O + 2,3,5-Trichlorodienelactone ⇌ H(+) + 2,3,5-trichloromaleylacetic acid  (intracellular)
   Genes: Xaut_0137
   KEGG R09136

Genes: Xaut_0929, Xaut_0137, MetaCyc_GHS6_137_MONOMER, Xaut_1133, Xaut_4357, Xaut_4739, Xaut_3097, Xaut_0978, MetaCyc_GHS6_988_MONOMER, Xaut_2616, Xaut_1132, Xaut_4358

Subsystem: Chlorocyclohexane and chlorobenzene degradation